One subsystem of KBase model GCF_000178875.2, a genome-scale metabolic model of Shewanella baltica OS678: 5 reactions and 3 genes.
The model file names no subsystems; reactions are grouped by the subsystem or pathway that their identifiers have in BiGG, VMH, KEGG or MetaCyc, so a group may be only a fragment of its pathway.

1. ATP:4-amino-5-hydroxymethyl-2-methylpyrimidine 5-phosphotransferase, EC 2.7.1.49
   ATP + Toxopyrimidine <=> ADP + H+ + 4-Amino-5-phosphomethyl-2-methylpyrimidine  (cytosol)
   Genes: SBAL678_RS35580

2. ATP:4-amino-2-methyl-5-phosphomethylpyrimidine phosphotransferase, EC 2.7.4.7
   ATP + H+ + 4-Amino-5-phosphomethyl-2-methylpyrimidine <=> ADP + 4-Amino-2-methyl-5-diphosphomethylpyrimidine  (cytosol)
   Genes: SBAL678_RS35580

3. 2-methyl-4-amino-5-hydroxymethylpyrimidine-diphosphate:4-methyl-5-(2-phosphoethyl)-thiazole 2-methyl-4-aminopyridine-5-methenyltransferase, EC 2.5.1.3
   4-Methyl-5--2-phosphoethyl-thiazole + 4-Amino-2-methyl-5-diphosphomethylpyrimidine <=> PPi + Thiamine phosphate  (cytosol)
   Genes: SBAL678_RS35580

4. ATP:thiamin-phosphate phosphotransferase, EC 2.7.4.16
   ATP + H+ + Thiamine phosphate <=> ADP + TPP  (cytosol)
   Genes: thiL [SBAL678_RS40060]

5. 1-Deoxy-D-xylulose-5-phosphate pyruvate-lyase (carboxylating), EC 2.2.1.7
   Pyruvate + H+ + Glyceraldehyde3-phosphate => CO2 + 1-deoxy-D-xylulose5-phosphate  (cytosol)
   Genes: dxs [SBAL678_RS30405]

Subsystem: Thiamine metabolism